AGORA2 Streptococcus oralis ATCC 35037: Galactose metabolism
Organism: Streptococcus oralis ATCC 35037
13 reactions and 20 genes.

1. 6-phospho-beta-galactosidase, EC 3.2.1.85
   Water + Lactose 6-phosphate <-> 6-Phospho-D-galactose + D-glucose  (cytosol)

2. 6-phospho-beta-galactosidase, EC 3.2.1.85
   Water + Lactose 6-phosphate <-> 6-Phospho-D-galactose + beta D-glucose  (cytosol)
   Genes: lacG or HMPREF8579_RS05260
   MetaNetX MNXR59466

3. galactose-6-phosphate isomerase, EC 5.3.1.26
   6-Phospho-D-galactose <-> D-Tagatose 6-phosphate  (cytosol)
   Genes: HMPREF8579_RS05225 or HMPREF8579_RS05230
   MetaNetX MNXR55526

4. 3-Ketolactose galactohydrolase
   3-Ketolactose + Water <-> 3-Keto-beta-D-galactose + beta D-glucose  (cytosol)
   Genes: HMPREF8579_RS10650 or bgaA or HMPREF8579_RS07350 or EL140_RS00280

5. 2-dehydro-3-deoxy-6-phosphogalactonate aldolase, EC 4.1.2.21
   2-Dehydro-3-deoxy-D-galactonate 6-phosphate <-> Glyceraldehyde 3-phosphate + Pyruvate  (cytosol)
   Genes: HMPREF8579_RS02260
   MetaNetX MNXR55208

6. Tagatose-bisphosphate aldolase, EC 4.1.2.40
   D-Tagatose 1,6-biphosphate <-> Dihydroxyacetone phosphate + Glyceraldehyde 3-phosphate  (cytosol)
   Genes: HMPREF8579_RS05240 or HMPREF8579_RS10680
   MetaNetX MNXR51075

7. b-galactosidase, EC 3.2.1.23
   Water + Lactose -> D-Galactose + D-glucose  (cytosol)
   Genes: (HMPREF8579_RS10650 or bgaA or HMPREF8579_RS07350 or EL140_RS00280) or (EL140_RS00280 or HMPREF8579_RS07350 or bgaA or HMPREF8579_RS10650)
   MetaNetX MNXR93705

8. Galactokinase, EC 2.7.1.6
   ATP + D-Galactose -> ADP + D-galactopyranose 1-phosphate + proton  (cytosol)
   Genes: EL140_RS07490 or HMPREF8579_RS08400
   MetaNetX MNXR32659

9. Galactose-1-Phosphate Uridylyltransferase, EC 2.7.7.10, 2.7.7.64
   D-galactopyranose 1-phosphate + proton + UTP <-> Diphosphate + UDP-D-galactose(2-)  (cytosol)
   Genes: HMPREF8579_RS08390 or EL140_RS07480
   Rhea 14212; KEGG R00502; MetaNetX MNXR100014

10. UDPglucose 4-Epimerase, EC 5.1.3.2
   UDPglucose <-> UDP-D-galactose(2-)  (cytosol)
   Genes: HMPREF8579_RS07775 or galE
   KEGG R00291; MetaNetX MNXR105057

11. UDPglucose-Hexose-1-Phosphate Uridylyltransferase, EC 2.7.7.12
   D-galactopyranose 1-phosphate + UDPglucose <-> D-Glucose 1-phosphate + UDP-D-galactose(2-)  (cytosol)
   KEGG R00955; MetaNetX MNXR105090

12. UTP-Glucose-1-Phosphate Uridylyltransferase, EC 2.7.7.9
   D-Glucose 1-phosphate + proton + UTP <-> Diphosphate + UDPglucose  (cytosol)
   Genes: galU or HMPREF8579_RS10995
   MetaNetX MNXR69105

13. 1,4-Lactone hydroxyacylhydrolase
   1,4-Lactone + Water <-> 4-Hydroxyacid + proton  (cytosol)
   Genes: pth